AGORA2 Acinetobacter baumannii NIPH 24: genome-scale metabolic model of Acinetobacter baumannii NIPH 24 (version 2.01)
AGORA2 reconstructs the metabolism of human-associated microbes: drafts from KBase/ModelSEED refined with the DEMETER pipeline (Heinken et al. 2023, PMID 36658342).

The model has 1555 reactions, 1356 metabolites and 807 genes. Metabolites by compartment: cytosol 1072, extracellular space 142, periplasm 142.

Subsystems (reactions, genes):
- Transport, periplasmatic: 305, 0
- Glycerophospholipid metabolism: 182, 24
- Exchange/demand reaction: 156, 106
- Fatty acid synthesis: 131, 28
- Nucleotide interconversion: 56, 32
- Valine, leucine, and isoleucine metabolism: 36, 46
- Cell wall biosynthesis: 34, 19
- Lipopolysaccharide biosynthesis: 30, 11
- Arginine and proline metabolism: 26, 31
- Glycolysis/gluconeogenesis: 25, 36
- Folate metabolism: 24, 22
- Methionine and cysteine metabolism: 22, 25
- Glycine, serine, alanine, and threonine metabolism: 22, 28
- Ubiquinone and other terpenoid-quinone biosynthesis: 20, 8
- Citric acid cycle: 19, 22
- NAD metabolism: 19, 19
- Reactions with no subsystem: 19, 7
- Pyruvate metabolism: 18, 27
- Peptide metabolism: 18, 6
- Phenylalanine metabolism: 18, 25
- Histidine metabolism: 17, 21
- Pentose phosphate pathway: 16, 14
- Biotin metabolism: 15, 7
- Terpenoid backbone biosynthesis: 14, 8
- Glyoxylate and dicarboxylate metabolism: 14, 17
- Purine catabolism: 13, 13
- Vitamin B12 metabolism: 13, 8
- Thiamine metabolism: 13, 14
- Vitamin B2 metabolism: 13, 12
- Butanoate metabolism: 12, 24
- Purine synthesis: 12, 11
- Benzoate degradation: 11, 18
- Tryptophan metabolism: 11, 21
- CoA synthesis: 11, 8
- Lysine metabolism: 10, 16
- Vitamin B6 metabolism: 10, 9
- Glutamate metabolism: 10, 13
- Alanine and aspartate metabolism: 10, 18
- Tyrosine metabolism: 9, 14
- Aminosugar metabolism: 9, 9
- Pyrimidine synthesis: 9, 17
- Heme synthesis: 9, 8
- Propanoate metabolism: 8, 10
- Fatty acid oxidation: 8, 11
- Sulfur metabolism: 8, 14
- Pyrimidine catabolism: 8, 5
- Glutathione metabolism: 7, 11
- Urea cycle: 7, 8
- Drug metabolism: 6, 2
- Beta-alanine metabolism: 5, 9
- Unassigned: 5, 4
- Pentose and glucuronate interconversions: 4, 6
- Naphthalene degradation: 4, 2
- Others: 4, 8
- Tetrahydrobiopterin metabolism: 3, 3
- Cholesterol metabolism: 3, 2
- Fructose and mannose metabolism: 3, 4
- Nucleotide salvage pathway: 3, 2
- Inositol phosphate metabolism: 3, 1
- Nitrogen metabolism: 3, 2
- ROS detoxification: 3, 10
- Polycyclic aromatic hydrocarbon degradation: 2, 1
- Nucleotide sugar metabolism: 2, 0
- Galactose metabolism: 2, 3
- tRNA Charging: 2, 2
- Starch and sucrose metabolism: 2, 2
- Carbon fixation pathways in prokaryotes: 1, 6
- Aminobenzoate degradation: 1, 1
- Phosphonate and phosphinate metabolism: 1, 1
- Ascorbate and aldarate metabolism: 1, 1
- Miscellaneous: 1, 2
- Biosynthesis of siderophore group nonribosomal peptides: 1, 1
- Transport, extracellular: 1, 1
- Aminophosphonate metabolism: 1, 1
- Oxidative phosphorylation: 1, 1